One subsystem of 205920.11 (emmamglass/PATHGENN), a genome-scale metabolic model of Ehrlichia chaffeensis str. Arkansas: 7 reactions and 5 genes.
The model file names no subsystems; reactions are grouped by the subsystem or pathway that their identifiers have in BiGG, VMH, KEGG or MetaCyc, so a group may be only a fragment of its pathway.
Gene identifiers with a prefix, such as ech:ECH_0641, appear to be sequence matches in KEGG and can belong to other species.

reaction | equation | compartment | EC | gene rule | PMID
(R)-2-hydroxyacid:NAD+ oxidoreductase | (2R)-3-Sulfolactate + NAD <=> 3-Sulfopyruvate + NADH + H+ | cytosol | 1.1.1.272, 1.1.1.337 | ech:ECH_0641 | -
L-Cysteate:2-oxoglutarate aminotransferase | L-Cysteate + 2-Oxoglutarate <=> L-Glutamate + 3-Sulfopyruvate | cytosol | 2.6.1.1 | ech:ECH_0732 | -
3-Sulfino-L-Alanine:2-Oxoglutarate Aminotransferase | 3-Sulfinoalanine + 2-Oxoglutarate <=> 3-Sulfinopyruvate + L-Glutamate | cytosol | 2.6.1.1 | ech:ECH_0732 | -
CGT | Mercaptopyruvate + L-Glutamate <=> 2-Oxoglutarate + L-Cysteine | cytosol | 2.6.1.1, 2.6.1.3 | ech:ECH_0732 | -
5-Methyltetrahydrofolate:L-homocysteine S-methyltransferase | Homocysteine + 5-Methyltetrahydrofolate <=> L-Methionine + Tetrahydrofolate | cytosol | 2.1.1.13 | daa:AKL17_2636 | -
Cysteine Synthase | H2S + O-Acetyl-L-serine => Acetate + L-Cysteine | cytosol | 2.5.1.47, 2.5.1.65 | thap:FNC98_15825 | -
DNA (cytosine-5-)-methyltransferase | DNA cytosine + S-Adenosyl-L-methionine <=> DNA 5-methylcytosine + S-Adenosyl-homocysteine + H+ | cytosol | 2.1.1.37 | plh:VT85_23895 | -

Subsystem: Cysteine and methionine metabolism